A KEGG organism pathway
Organism: Mycobacterium canettii CIPT 140070010 (Prokaryotes > Bacteria > Actinomycetota > Mycobacterium)
Derived from the reference map by orthology, which does not show that the pathway is active here.

Reaction sequence 1:
Step 1: Pyruvate + Thiamin diphosphate => 2-(alpha-Hydroxyethyl)thiamine diphosphate. Pyruvate + Thiamin diphosphate <=> 2-(alpha-Hydroxyethyl)thiamine diphosphate + CO2 (R00014, EC 1.2.4.1). Catalysed by pyruvate dehydrogenase E1 component: aceE (BN42_40165).
Step 2: 2-(alpha-Hydroxyethyl)thiamine diphosphate + Enzyme N6-(lipoyl)lysine <=> [Dihydrolipoyllysine-residue acetyltransferase] S-acetyldihydrolipoyllysine + Thiamin diphosphate (R03270, EC 1.2.4.1). Catalysed by pyruvate dehydrogenase E1 component: aceE.
Step 3: [Dihydrolipoyllysine-residue acetyltransferase] S-acetyldihydrolipoyllysine => Acetyl-CoA + Enzyme N6-(dihydrolipoyl)lysine. Acetyl-CoA + Enzyme N6-(dihydrolipoyl)lysine <=> CoA + [Dihydrolipoyllysine-residue acetyltransferase] S-acetyldihydrolipoyllysine (R02569, EC 2.3.1.12). Catalysed by pyruvate dehydrogenase E2 component (dihydrolipoyllysine-residue acetyltransferase): dlaT (BN42_40133).
  Alternative to steps 1-3: Pyruvate => Acetyl-CoA. Pyruvate + CoA + NAD+ <=> Acetyl-CoA + CO2 + NADH + H+ (R00209, EC 1.2.1.104). Catalysed by pyruvate dehydrogenase E1 component: aceE; dihydrolipoyl dehydrogenase: lpd (BN42_20186); pyruvate dehydrogenase E2 component (dihydrolipoyllysine-residue acetyltransferase): dlaT.
Step 4: Enzyme N6-(dihydrolipoyl)lysine <=> Enzyme N6-(lipoyl)lysine. Enzyme N6-(dihydrolipoyl)lysine + NAD+ <=> Enzyme N6-(lipoyl)lysine + NADH + H+ (R07618, EC 1.8.1.4). Catalysed by dihydrolipoyl dehydrogenase: lpd.

Reaction sequence 2:
Step 1: Octanoyl-[acp] => [Lipoyl-carrier protein E2]-N6-octanoyl-L-lysine. Octanoyl-[acp] + Lipoyl-carrier protein E2 <=> [Lipoyl-carrier protein E2]-N6-octanoyl-L-lysine + Acyl-carrier protein (R12427, EC 2.3.1.181). Catalysed by lipoyl(octanoyl) transferase: lipB (BN42_40136).
Step 2: [Lipoyl-carrier protein E2]-N6-octanoyl-L-lysine => Enzyme N6-(dihydrolipoyl)lysine. [Lipoyl-carrier protein E2]-N6-octanoyl-L-lysine + [Fe-S] cluster scaffold protein carrying a [4Fe-4S]2+ cluster + 2 S-Adenosyl-L-methionine + 2 Reduced [2Fe-2S] ferredoxin + 8 H+ <=> Enzyme N6-(dihydrolipoyl)lysine + [Fe-S] cluster scaffold protein + 2 Hydrogen sulfide + 4 Fe2+ + 2 L-Methionine + 2 5'-Deoxyadenosine + 2 Oxidized [2Fe-2S] ferredoxin (R12423, EC 2.8.1.8). Catalysed by lipoyl synthase: lipA (BN42_40137).
Step 3: From the substrate of step 1: Octanoyl-[acp] => [Glycine cleavage system H]-N6-octanoyl-L-lysine. Octanoyl-[acp] + Glycine cleavage system H <=> [Glycine cleavage system H]-N6-octanoyl-L-lysine + Acyl-carrier protein (R12428, EC 2.3.1.181). Catalysed by lipoyl(octanoyl) transferase: lipB.
Step 4: [Glycine cleavage system H]-N6-octanoyl-L-lysine => Dihydrolipoylprotein. [Glycine cleavage system H]-N6-octanoyl-L-lysine + [Fe-S] cluster scaffold protein carrying a [4Fe-4S]2+ cluster + 2 S-Adenosyl-L-methionine + 2 Reduced [2Fe-2S] ferredoxin + 8 H+ <=> Dihydrolipoylprotein + [Fe-S] cluster scaffold protein + 2 Hydrogen sulfide + 4 Fe2+ + 2 L-Methionine + 2 5'-Deoxyadenosine + 2 Oxidized [2Fe-2S] ferredoxin (R12424, EC 2.8.1.8). Catalysed by lipoyl synthase: lipA.

Reaction sequence 3:
Step 1: Glycine + Lipoylprotein <=> [Protein]-S8-aminomethyldihydrolipoyllysine + CO2 (R03425, EC 1.4.4.2). Catalysed by glycine cleavage system P protein (glycine dehydrogenase): gcvP (BN42_30093).
Step 2: [Protein]-S8-aminomethyldihydrolipoyllysine + Tetrahydrofolate <=> Dihydrolipoylprotein + 5,10-Methylenetetrahydrofolate + Ammonia (R04125, EC 2.1.2.10). Catalysed by glycine cleavage system T protein (aminomethyltransferase): gcvT (BN42_40128).
Step 3: Dihydrolipoylprotein <=> Lipoylprotein. Dihydrolipoylprotein + NAD+ <=> Lipoylprotein + NADH + H+ (R03815, EC 1.8.1.4). Catalysed by dihydrolipoyl dehydrogenase: lpd.
Step 4: From the substrate of step 2: Glycine + Tetrahydrofolate => Ammonia + 5,10-Methylenetetrahydrofolate. Glycine + Tetrahydrofolate + NAD+ <=> 5,10-Methylenetetrahydrofolate + Ammonia + CO2 + NADH + H+ (R01221, EC 1.4.1.27). Catalysed by glycine cleavage system P protein (glycine dehydrogenase): gcvP; dihydrolipoyl dehydrogenase: lpd; glycine cleavage system T protein (aminomethyltransferase): gcvT; glycine cleavage system H protein: gcvH (BN42_30087).

Further reactions:
  Links Enzyme N6-(dihydrolipoyl)lysine + 2-Methylpropanoyl-CoA and [Dihydrolipoyllysine-residue (2-methylpropanoyl)transferase] S-(2-methylpropanoyl)dihydrolipoyllysine. 2-Methylpropanoyl-CoA + Enzyme N6-(dihydrolipoyl)lysine <=> CoA + [Dihydrolipoyllysine-residue (2-methylpropanoyl)transferase] S-(2-methylpropanoyl)dihydrolipoyllysine (R02662, EC 2.3.1.168). Catalysed by 2-oxoisovalerate dehydrogenase E2 component (dihydrolipoyl transacylase): pdhC (BN42_40450).
  Links Enzyme N6-(dihydrolipoyl)lysine + (S)-2-Methylbutanoyl-CoA and [Dihydrolipoyllysine-residue (2-methylpropanoyl)transferase] S-(2-methylbutanoyl)dihydrolipoyllysine. (S)-2-Methylbutanoyl-CoA + Enzyme N6-(dihydrolipoyl)lysine <=> CoA + [Dihydrolipoyllysine-residue (2-methylpropanoyl)transferase] S-(2-methylbutanoyl)dihydrolipoyllysine (R03174, EC 2.3.1.168). Catalysed by 2-oxoisovalerate dehydrogenase E2 component (dihydrolipoyl transacylase): pdhC.
  Links Enzyme N6-(dihydrolipoyl)lysine + 3-Methylbutanoyl-CoA and [Dihydrolipoyllysine-residue (2-methylpropanoyl)transferase] S-(3-methylbutanoyl)dihydrolipoyllysine. 3-Methylbutanoyl-CoA + Enzyme N6-(dihydrolipoyl)lysine <=> CoA + [Dihydrolipoyllysine-residue (2-methylpropanoyl)transferase] S-(3-methylbutanoyl)dihydrolipoyllysine (R04097, EC 2.3.1.168). Catalysed by 2-oxoisovalerate dehydrogenase E2 component (dihydrolipoyl transacylase): pdhC.
  2-Oxoglutarate + Thiamin diphosphate => 3-Carboxy-1-hydroxypropyl-ThPP. 2-Oxoglutarate + Thiamin diphosphate <=> 3-Carboxy-1-hydroxypropyl-ThPP + CO2 (R00621, EC 1.2.4.2). Catalysed by multifunctional 2-oxoglutarate metabolism enzyme: kgd (BN42_21121).
  3-Carboxy-1-hydroxypropyl-ThPP + Enzyme N6-(lipoyl)lysine <=> [Dihydrolipoyllysine-residue succinyltransferase] S-succinyldihydrolipoyllysine + Thiamin diphosphate (R03316, EC 1.2.4.2). Catalysed by multifunctional 2-oxoglutarate metabolism enzyme: kgd.
  Links Thiamin diphosphate + 3-Methyl-2-oxobutanoic acid and 2-Methyl-1-hydroxypropyl-ThPP. 3-Methyl-2-oxobutanoic acid + Thiamin diphosphate <=> 2-Methyl-1-hydroxypropyl-ThPP + CO2 (R07599, EC 1.2.4.4). Catalysed by 2-oxoisovalerate dehydrogenase E1 component subunit alpha: pdhA (BN42_40452); 2-oxoisovalerate dehydrogenase E1 component subunit beta: pdhB (BN42_40451).
  Links 2-Methyl-1-hydroxypropyl-ThPP + Enzyme N6-(lipoyl)lysine and Thiamin diphosphate + [Dihydrolipoyllysine-residue (2-methylpropanoyl)transferase] S-(2-methylpropanoyl)dihydrolipoyllysine. 2-Methyl-1-hydroxypropyl-ThPP + Enzyme N6-(lipoyl)lysine <=> [Dihydrolipoyllysine-residue (2-methylpropanoyl)transferase] S-(2-methylpropanoyl)dihydrolipoyllysine + Thiamin diphosphate (R07600, EC 1.2.4.4). Catalysed by 2-oxoisovalerate dehydrogenase E1 component subunit alpha: pdhA; 2-oxoisovalerate dehydrogenase E1 component subunit beta: pdhB.
  Links Thiamin diphosphate + 4-Methyl-2-oxopentanoate and 3-Methyl-1-hydroxybutyl-ThPP. 4-Methyl-2-oxopentanoate + Thiamin diphosphate <=> 3-Methyl-1-hydroxybutyl-ThPP + CO2 (R07601, EC 1.2.4.4). Catalysed by 2-oxoisovalerate dehydrogenase E1 component subunit alpha: pdhA; 2-oxoisovalerate dehydrogenase E1 component subunit beta: pdhB.
  Links 3-Methyl-1-hydroxybutyl-ThPP + Enzyme N6-(lipoyl)lysine and Thiamin diphosphate + [Dihydrolipoyllysine-residue (2-methylpropanoyl)transferase] S-(3-methylbutanoyl)dihydrolipoyllysine. 3-Methyl-1-hydroxybutyl-ThPP + Enzyme N6-(lipoyl)lysine <=> [Dihydrolipoyllysine-residue (2-methylpropanoyl)transferase] S-(3-methylbutanoyl)dihydrolipoyllysine + Thiamin diphosphate (R07602, EC 1.2.4.4). Catalysed by 2-oxoisovalerate dehydrogenase E1 component subunit alpha: pdhA; 2-oxoisovalerate dehydrogenase E1 component subunit beta: pdhB.
  Links Thiamin diphosphate + (S)-3-Methyl-2-oxopentanoic acid and 2-Methyl-1-hydroxybutyl-ThPP. (S)-3-Methyl-2-oxopentanoic acid + Thiamin diphosphate <=> 2-Methyl-1-hydroxybutyl-ThPP + CO2 (R07603, EC 1.2.4.4). Catalysed by 2-oxoisovalerate dehydrogenase E1 component subunit alpha: pdhA; 2-oxoisovalerate dehydrogenase E1 component subunit beta: pdhB.
  Links 2-Methyl-1-hydroxybutyl-ThPP + Enzyme N6-(lipoyl)lysine and Thiamin diphosphate + [Dihydrolipoyllysine-residue (2-methylpropanoyl)transferase] S-(2-methylbutanoyl)dihydrolipoyllysine. 2-Methyl-1-hydroxybutyl-ThPP + Enzyme N6-(lipoyl)lysine <=> [Dihydrolipoyllysine-residue (2-methylpropanoyl)transferase] S-(2-methylbutanoyl)dihydrolipoyllysine + Thiamin diphosphate (R07604, EC 1.2.4.4). Catalysed by 2-oxoisovalerate dehydrogenase E1 component subunit alpha: pdhA; 2-oxoisovalerate dehydrogenase E1 component subunit beta: pdhB.
  [Dihydrolipoyllysine-residue succinyltransferase] S-succinyldihydrolipoyllysine => Succinyl-CoA + Enzyme N6-(dihydrolipoyl)lysine. Succinyl-CoA + Enzyme N6-(dihydrolipoyl)lysine <=> CoA + [Dihydrolipoyllysine-residue succinyltransferase] S-succinyldihydrolipoyllysine (R02570, EC 2.3.1.61). Catalysed by multifunctional 2-oxoglutarate metabolism enzyme: kgd.

Name of this pathway: Lipoic acid metabolism - Mycobacterium canettii CIPT 140070010
KEGG pathway mcx00785
Class: Metabolism > Metabolism of cofactors and vitamins

Modules complete in this genome:
  Glycine cleavage system (M00621)
  Pyruvate oxidation, pyruvate => acetyl-CoA (M00307)
  Lipoic acid biosynthesis, plants and bacteria, octanoyl-ACP => dihydrolipoyl-E2/H (M00881)
